Pyrimidine synthesis in Salmonella enterica subsp enterica serovar Newport str CVM 33953
Subsystem of AGORA2 Salmonella enterica subsp enterica serovar Newport str CVM 33953, a genome-scale metabolic model of Salmonella enterica subsp enterica serovar Newport str CVM 33953, version 2.01. It holds 23 reactions and 21 genes.

- 2 ATP + L-glutamine + H2O + Bicarbonate => 2 ADP + Carbamoyl phosphate + L-glutamate + 2 H+ + phosphate in the cytosol. Carbamoyl-Phosphate Synthase (Glutamine-Hydrolysing) (EC 6.3.5.5), encoded by 789645.3.4531_1.peg or 789645.3.4532_4.peg. Rhea 18636; KEGG R00575; MetaNetX MNXR96485.
- L-aspartate + Carbamoyl phosphate => N-Carbamoyl-L-aspartate + H+ + phosphate in the cytosol. aspartate carbamoyltransferase (EC 2.1.3.2), encoded by 789645.3.1864_5.peg. Rhea 20016; KEGG R01397; MetaNetX MNXR96080.
- (S)-dihydroorotate + H2O <=> N-Carbamoyl-L-aspartate + H+ in the cytosol. Dihydroorotase (EC 3.5.2.3), encoded by 789645.3.2627_6.peg. Rhea 24299; KEGG R01993; MetaNetX MNXR97428.
- ATP + L-glutamine + H2O + UTP => ADP + CTP + L-glutamate + 2 H+ + phosphate in the cytosol. CTP Synthase (Glutamine) (EC 6.3.4.2), encoded by 789645.3.248_19.peg. Rhea 26429; KEGG R00573; MetaNetX MNXR96945.
- (S)-dihydroorotate + Ubiquinone-8 => Orotate + Ubiquinol-8 in the cytosol. dihydoorotic acid dehydrogenase (quinone8) (EC 1.3.5.2), encoded by 789645.3.3013_7.peg. MetaNetX MNXR68704.
- Orotate + 5-Phospho-alpha-D-ribose 1-diphosphate => Orotidine 5-phosphate + Diphosphate in the cytosol. Orotidine-5-phosphate pyrophosphate phosphoribosyltransferase (EC 2.4.2.10), encoded by 789645.3.4589_13.peg. MetaNetX MNXR69599.
- H+ + Orotidine 5-phosphate => CO2 + UMP in the cytosol. Orotidine-5-Phosphate Decarboxylase (EC 4.1.1.23), encoded by 789645.3.3693_14.peg. Rhea 11599; KEGG R00965; MetaNetX MNXR102190.
- (S)-dihydroorotate + Menaquinone 8 => Menaquinol 8 + Orotate in the cytosol. dihydroorotic acid (menaquinone-8) (EC 1.3.5.2), encoded by 789645.3.3013_7.peg. MetaNetX MNXR26702.
- ATP + Uridine => ADP + H+ + UMP in the cytosol. Uridine Kinase (ATP:Uridine) (EC 2.7.1.213, 2.7.1.48), encoded by SEEN953_RS34360 or WP_000132082.1 or (WP_000806780.1 or SEEN953_RS25735). KEGG R00964; MetaNetX MNXR105162.
- Cytidine + dCTP => CMP + dCDP + H+ in the cytosol. cytidine kinase (dCTP:Cytidine) (EC 2.7.1.48), encoded by SEEN953_RS34360 or (SEEN953_RS25735 or WP_000806780.1). MetaNetX MNXR73903.
- Cytidine + dUTP => CMP + dUDP + H+ in the cytosol. cytidine kinase (dUTP:Cytidine) (EC 2.7.1.48), encoded by SEEN953_RS34360 or (WP_000806780.1 or SEEN953_RS25735). MetaNetX MNXR73904.
- Cytidine + dATP => CMP + dADP + H+ in the cytosol. cytidine kinase (dATP:Cytidine) (EC 2.7.1.48), encoded by SEEN953_RS34360 or (WP_000806780.1 or SEEN953_RS25735). MetaNetX MNXR59265.
- Cytidine + dGTP => CMP + dGDP + H+ in the cytosol. cytidine kinase (dGTP:Cytidine) (EC 2.7.1.48), encoded by SEEN953_RS34360 or (WP_000806780.1 or SEEN953_RS25735). MetaNetX MNXR73843.
- Cytidine + dTTP => CMP + dTDP + H+ in the cytosol. cytidine kinase (dTTP:Cytidine) (EC 2.7.1.48), encoded by SEEN953_RS34360 or (SEEN953_RS25735 or WP_000806780.1). MetaNetX MNXR73844.
- GTP + Uridine => GDP + H+ + UMP in the cytosol. uridine kinase (GTP:Uridine) (EC 2.7.1.48), encoded by SEEN953_RS34360 or WP_000132082.1 or (WP_000806780.1 or SEEN953_RS25735). KEGG R00968; MetaNetX MNXR105163.
- ITP(3-) + Uridine => H+ + IDP(3-) + UMP in the cytosol. uridine kinase (ITP:Uridine) (EC 2.7.1.48), encoded by SEEN953_RS34360 or WP_000132082.1 or (SEEN953_RS25735 or WP_000806780.1). KEGG R00970; MetaNetX MNXR105164.
- Uridine + UTP => H+ + UDP + UMP in the cytosol. uridine kinase (UTP:Uridine) (EC 2.7.1.48), encoded by SEEN953_RS34360 or (SEEN953_RS25735 or WP_000806780.1). MetaNetX MNXR73712.
- dCTP + Uridine => dCDP + H+ + UMP in the cytosol. uridine kinase (dCTP:Uridine) (EC 2.7.1.48), encoded by SEEN953_RS34360 or (WP_000806780.1 or SEEN953_RS25735). MetaNetX MNXR73895.
- dUTP + Uridine => dUDP + H+ + UMP in the cytosol. uridine kinase (dUTP:Uridine) (EC 2.7.1.48), encoded by SEEN953_RS34360 or (SEEN953_RS25735 or WP_000806780.1). MetaNetX MNXR73896.
- dATP + Uridine => dADP + H+ + UMP in the cytosol. uridine kinase (dATP:Uridine) (EC 2.7.1.48), encoded by SEEN953_RS34360 or (SEEN953_RS25735 or WP_000806780.1). MetaNetX MNXR59266.
- dGTP + Uridine => dGDP + H+ + UMP in the cytosol. uridine kinase (dGTP:Uridine) (EC 2.7.1.48), encoded by SEEN953_RS34360 or (SEEN953_RS25735 or WP_000806780.1). MetaNetX MNXR73814.
- dTTP + Uridine => dTDP + H+ + UMP in the cytosol. uridine kinase (dTTP:Uridine) (EC 2.7.1.48), encoded by SEEN953_RS34360 or (WP_000806780.1 or SEEN953_RS25735). MetaNetX MNXR73845.
- alpha-D-Ribose 5-phosphate + uracil <=> H2O + Pseudouridine 5-phosphate in the cytosol. yUMP synthetase (EC 4.2.1.70), encoded by (SEEN953_RS27490 and SEEN953_RS39490) or ((WP_000846314.1 or SEEN953_RS36905) and SEEN953_RS33845 and SEEN953_RS45510 and SEEN953_RS29290 and SEEN953_RS41865 and SEEN953_RS37160). MetaNetX MNXR70083.